Pentose phosphate pathway in Porphyromonas asaccharolytica DSM 20707
Subsystem of AGORA2 Porphyromonas asaccharolytica DSM 20707, a genome-scale metabolic model of Porphyromonas asaccharolytica DSM 20707, version 2.01. It holds 12 reactions and 11 genes.
Reactions are grouped by the subsystem they have in other AGORA2 strains.

1. 6-Phosphogluconolactonase (PGL), EC 3.1.1.31
   6-phospho-D-glucono-1,5-lactone + H2O -> 6-Phospho-D-gluconate + H+  (cytoplasm)
   Genes: 879243.3.470_31.peg

2. Phosphopentomutase (PPM), EC 5.4.2.-, 5.4.2.2, 5.4.2.7
   alpha-D-Ribose 1-phosphate <-> alpha-D-Ribose 5-phosphate  (cytoplasm)
   Genes: g.3543.peg.1446

3. Phosphoribosylpyrophosphate Synthetase (PRPPS), EC 2.7.6.1
   ATP + alpha-D-Ribose 5-phosphate <-> AMP + H+ + 5-Phospho-alpha-D-ribose 1-diphosphate  (cytoplasm)
   Genes: g.3543.peg.1531

4. Ribose-5-Phosphate Isomerase (RPI), EC 5.3.1.6
   alpha-D-Ribose 5-phosphate <-> D-ribulose 5-phosphate(2-)  (cytoplasm)
   Genes: 879243.3.1203_40.peg

5. Ribulose 5-Phosphate 3-Epimerase (RPE), EC 5.1.3.1
   D-ribulose 5-phosphate(2-) <-> D-xylulose 5-phosphate(2-)  (cytoplasm)
   Genes: g.3543.peg.394 or g.3543.peg.618

6. Transketolase (TKT1), EC 2.2.1.1
   alpha-D-Ribose 5-phosphate + D-xylulose 5-phosphate(2-) <-> Glyceraldehyde 3-phosphate + Sedoheptulose 7-phosphate  (cytoplasm)
   Genes: 879243.3.243_42.peg

7. 2-Deoxy-D-ribose-5-phosphate acetaldehyde-lyase (DRPAr), EC 4.1.2.4
   2-deoxy-D-ribose 5-phosphate(2-) <-> Acetaldehyde + Glyceraldehyde 3-phosphate  (cytoplasm)
   Genes: g.3543.peg.1646

8. Transaldolase (TALA), EC 2.2.1.2
   Glyceraldehyde 3-phosphate + Sedoheptulose 7-phosphate <-> D-Erythrose 4-phosphate + D-Fructose 6-phosphate  (cytoplasm)
   Genes: 879243.3.487_41.peg

9. Sedoheptulose 1,7-bisphosphate D-glyceraldehyde-3-phosphate-lyase (FBA3), EC 4.1.2.13
   Sedoheptulose 1,7-bisphosphate <-> Dihydroxyacetone phosphate + D-Erythrose 4-phosphate  (cytoplasm)
   Genes: g.3543.peg.1

10. Transketolase (TKT2), EC 2.2.1.1
   D-Erythrose 4-phosphate + D-xylulose 5-phosphate(2-) <-> D-Fructose 6-phosphate + Glyceraldehyde 3-phosphate  (cytoplasm)
   Genes: 879243.3.243_42.peg

11. ATPSedoheptulose 7-phosphate 1-phosphotransferase (PFK_3), EC 2.7.1.11
   ATP + Sedoheptulose 7-phosphate -> ADP + H+ + Sedoheptulose 1,7-bisphosphate  (cytoplasm)
   Genes: g.3543.peg.472

12. 2-Deoxy-D-Ribose 1-Phosphate 1, 5-Phosphomutase Ec:5.4.2.7 (r0570)
   2-Deoxy-D-ribose 1-phosphate <-> 2-deoxy-D-ribose 5-phosphate(2-)  (cytoplasm)
   Genes: g.3543.peg.1446